Amino sugar and nucleotide sugar metabolism in Gardnerella vaginalis
Subsystem of 2702.97 (emmamglass/bacterialvaginosis_interactions), a genome-scale metabolic model of Gardnerella vaginalis. It holds 13 reactions and 12 genes.
The model file names no subsystems; reactions are grouped by the subsystem or pathway that their identifiers have in BiGG, VMH, KEGG or MetaCyc, so a group may be only a fragment of its pathway.
The model names genes by KEGG entries, such as vig:BKP57_05100. These are probably homologs, not this organism's own genes.

- Chitobiose + H2O <-> 2 N-Acetyl-beta-D-glucosamine in the cytosol. chitobiose N-acetylglucosaminohydrolase (EC 3.2.1.52), encoded by vig:BKP57_05100 or gdj:Gdia_1396 or acel:acsn021_26320.
- UDP-L-Ara4FN + H+ + Undecaprenylphosphate <-> Undecaprenyl phosphate alpha-L-Ara4FN + UDP in the cytosol. Udp-4-Deoxy-4-Formamido-L-Arabinose:Undecaprenyl-Phosphate 4-Deoxy-4-Formamido-L-Arabinosyltransferase (EC 2.4.2.-, 2.7.8.30), encoded by pmai:CF386_10915.
- UDP-MurNAc + NADP <-> NADPH + H+ + UDP-N-acetylglucosamine enolpyruvate in the cytosol. UDP-N-acetylmuramate:NADP+ oxidoreductase (EC 1.1.1.158, 1.3.1.98), encoded by gvg:HMPREF0421_21297.
- UDP-MurNAc + NAD <-> NADH + H+ + UDP-N-acetylglucosamine enolpyruvate in the cytosol. UDP-N-acetylmuramate:NADP+ oxidoreductase (EC 1.1.1.158, 1.3.1.98), encoded by gvg:HMPREF0421_21297.
- Phosphoenolpyruvate + UDP-N-acetylglucosamine -> UDP-N-acetylglucosamine enolpyruvate + Phosphate in the cytosol. Phosphoenolpyruvate:Udp-N-Acetyl-D-Glucosamine 1-Carboxyvinyl-Transferase (EC 2.5.1.7), encoded by gvh:HMPREF9231_1225.
- N-Acetyl-D-glucosamine 6-phosphate <-> N-Acetylmannosamine 6-phosphate in the cytosol. N-Acetyl-D-glucosamine 6-phosphate 2-epimerase (EC 5.1.3.9), encoded by gvg:HMPREF0421_20175.
- N-Acetyl-D-glucosamine1-phosphate + UTP <-> PPi + UDP-N-acetylglucosamine in the cytosol. Udp-N-Acetylglucosamine Diphosphorylase (EC 2.7.7.23), encoded by gvg:HMPREF0421_20975.
- UDP-N-acetylglucosamine <-> UDP-N-acetyl-D-mannosamine in the cytosol. UDP-N-acetyl-D-glucosamine 2-epimerase (EC 5.1.3.14), no gene assigned.
- D-Glucosamine1-phosphate + Acetyl-CoA -> CoA + H+ + N-Acetyl-D-glucosamine1-phosphate in the cytosol. Glucosamine-1-Phosphate N-Acetyltransferase (EC 2.3.1.157), encoded by gvg:HMPREF0421_20975.
- H2O + N-Acetyl-D-glucosamine 6-phosphate <-> Acetate + D-Glucosamine phosphate in the cytosol. N-Acetyl-D-glucosamine-6-phosphate amidohydrolase (EC 3.5.1.25), encoded by gvg:HMPREF0421_20182.
- Acetyl-CoA + D-Glucosamine phosphate -> CoA + H+ + N-Acetyl-D-glucosamine 6-phosphate in the cytosol. Glucosamine-Phosphate N-Acetyltransferase (EC 2.3.1.4), encoded by taa:NMY3_00921.
- D-Glucosamine phosphate <-> D-Glucosamine1-phosphate in the cytosol. Phosphoglucosamine Mutase (EC 5.4.2.10), encoded by gvg:HMPREF0421_20430.
- H2O + D-Glucosamine phosphate <-> NH3 + 6-O-phosphonato-beta-D-fructofuranose in the cytosol. D-Glucosamine-6-Phosphate Aminohydrolase (Ketol Isomerizing) (EC 3.5.99.6), encoded by gvh:HMPREF9231_0060.

Genes: vig:BKP57_05100, gdj:Gdia_1396, acel:acsn021_26320, gvh:HMPREF9231_1225, pmai:CF386_10915, gvg:HMPREF0421_21297, gvg:HMPREF0421_20175, gvg:HMPREF0421_20975, gvg:HMPREF0421_20182, taa:NMY3_00921, gvg:HMPREF0421_20430, gvh:HMPREF9231_0060